Valine, leucine and isoleucine biosynthesis in Secundilactobacillus paracollinoides
Subsystem of Lactobacillus paracollinoides strain TMW 1.1995 (Tjmoutinho/Lactobacillus), a genome-scale metabolic model of Secundilactobacillus paracollinoides. It holds 9 reactions and 7 genes.
The model file names no subsystems; reactions are grouped by the subsystem or pathway that their identifiers have in BiGG, VMH, KEGG or MetaCyc, so a group may be only a fragment of its pathway.

- H2O + Acetyl-CoA + 3-Methyl-2-oxobutanoate => CoA + H+ + 2-Isopropylmalate in the cytosol. acetyl-CoA:3-methyl-2-oxobutanoate C-acetyltransferase (thioester-hydrolysing, carboxymethyl-forming) (EC 2.3.3.13, 4.1.3.12), encoded by 240427_._21_._peg_._1539.
- 2-Isopropylmalate <=> H2O + 2-Isopropylmaleate in the cytosol. 2-Isopropylmalate hydro-lyase (EC 4.2.1.33), encoded by 240427_._21_._peg_._1536 or 240427_._21_._peg_._1537 or (240427_._21_._peg_._1536 and 240427_._21_._peg_._1537).
- 3-Isopropylmalate <=> H2O + 2-Isopropylmaleate in the cytosol. 3-Isopropylmalate hydro-lyase (EC 4.2.1.33), encoded by 240427_._21_._peg_._1536 or 240427_._21_._peg_._1537 or (240427_._21_._peg_._1536 and 240427_._21_._peg_._1537).
- NAD + 3-Isopropylmalate <=> NADH + H+ + 2-isopropyl-3-oxosuccinate in the cytosol. 3-Isopropylmalate:NAD+ oxidoreductase (EC 1.1.1.85), encoded by 240427_._21_._peg_._1538 or 240427_._21_._peg_._1538.
- H+ + 2-isopropyl-3-oxosuccinate => CO2 + 4MOP in the cytosol. 2-Oxo-4-methyl-3-carboxypentanoate decarboxylation, encoded by 240427_._21_._peg_._1538.
- 2,3-Dihydroxy-3-methylvalerate => H2O + 3MOP in the cytosol. (R)-2,3-Dihydroxy-3-methylpentanoate hydro-lyase (EC 4.2.1.9), encoded by 240427_._21_._peg_._1073 or 240427_._21_._peg_._2117.
- NADH + CO2 + 2-Oxobutyrate <=> NAD + D-erythro-3-Methylmalate in the cytosol. (2R,3S)-3-methylmalate:NAD+ oxidoreductase (EC 1.1.1.85), encoded by 240427_._21_._peg_._1538.
- H2O + Citraconate <=> D-erythro-3-Methylmalate in the cytosol. rxn02751, encoded by 240427_._21_._peg_._3321.
- D-Citramalate <=> H2O + Citraconate in the cytosol. (R)-2-Methylmalate hydro-lyase (EC 4.2.1.35), encoded by 240427_._21_._peg_._3321.

Genes: 240427_._21_._peg_._1539, 240427_._21_._peg_._3321, 240427_._21_._peg_._1536, 240427_._21_._peg_._1537, 240427_._21_._peg_._1538, 240427_._21_._peg_._1073, 240427_._21_._peg_._2117